Cardiolipin Biosynthesis CL(18:2(9Z,12Z)/20:5(5Z,8Z,11Z,14Z,17Z)/18:1(9Z)/18:0) (SMP0658406)

Organism: Rattus norvegicus
Category: Metabolite Pathway / Metabolic
Propagated by homology from SMP0218358

Summary
Cardiolipin (CL) is an important component of the inner mitochondrial membrane where it constitutes about 20% of the total lipid composition. It is essential for the optimal function of numerous enzymes that are involved in mitochondrial energy metabolism (Wikipedia). Cardiolipin biosynthesis occurs mainly in the mitochondria, but there also exists an alternative synthesis route for CDP-diacylglycerol that takes place in the endoplasmic reticulum. This second route may supplement this pathway. All membrane-localized enzymes are coloured dark green in the image. First, dihydroxyacetone phosphate (or glycerone phosphate) from glycolysis is used by the cytosolic enzyme glycerol-3-phosphate dehydrogenase [NAD(+)] to synthesize sn-glycerol 3-phosphate. Second, the mitochondrial outer membrane enzyme glycerol-3-phosphate acyltransferase esterifies an acyl-group to the sn-1 position of sn-glycerol 3-phosphate to form 1-acyl-sn-glycerol 3-phosphate (lysophosphatidic acid or LPA). Third, the enzyme 1-acyl-sn-glycerol-3-phosphate acyltransferase converts LPA into phosphatidic acid (PA or 1,2-diacyl-sn-glycerol 3-phosphate) by esterifying an acyl-group to the sn-2 position of the glycerol backbone. PA is then transferred to the inner mitochondrial membrane to continue cardiolipin synthesis. Fourth, magnesium-dependent phosphatidate cytidylyltransferase catalyzes the conversion of PA into CDP-diacylglycerol. Fifth, CDP-diacylglycerol--glycerol-3-phosphate 3-phosphatidyltransferase synthesizes phosphatidylglycerophosphate (PGP). Sixth, phosphatidylglycerophosphatase and protein-tyrosine phosphatase dephosphorylates PGP to form phosphatidylglycerol (PG). Last, cardiolipin synthase catalyzes the synthesis of cardiolipin by transferring a phosphatidyl group from a second CDP-diacylglycerol to PG. It requires a divalent metal cation cofactor.

References
PMID 15057822, PMID 22673903, PMID 15489334, PMID 15632090